Pathway: Purine metabolism - Vibrio cholerae O1 IEC224
KEGG pathway vci00230
Organism: Vibrio cholerae O1 IEC224 (Prokaryotes > Bacteria > other Gammaproteobacteria > Vibrio)
Derived from the reference map by orthology, which does not show that the pathway is active here.
Class: Metabolism > Nucleotide metabolism

[De novo purine biosynthesis, PRPP + glutamine => IMP (module M00048, complete in this genome)]
1) 5-Phospho-alpha-D-ribose 1-diphosphate + L-Glutamine => 5-Phosphoribosylamine. 5-Phosphoribosylamine + Diphosphate + L-Glutamate <=> L-Glutamine + 5-Phospho-alpha-D-ribose 1-diphosphate + H2O (R01072, EC 2.4.2.14). Catalysed by amidophosphoribosyltransferase: O3Y_04660.
2) 5-Phosphoribosylamine => 5'-Phosphoribosylglycinamide. ATP + 5-Phosphoribosylamine + Glycine <=> ADP + Orthophosphate + 5'-Phosphoribosylglycinamide (R04144, EC 6.3.4.13). Catalysed by phosphoribosylamine---glycine ligase: O3Y_01280.
3) 5'-Phosphoribosylglycinamide => 5'-Phosphoribosyl-N-formylglycinamide. 10-Formyltetrahydrofolate + 5'-Phosphoribosylglycinamide <=> Tetrahydrofolate + 5'-Phosphoribosyl-N-formylglycinamide (R04325, EC 2.1.2.2). Catalysed by phosphoribosylglycinamide formyltransferase 1: purN (O3Y_10715). Alternatively: Formate + ATP + 5'-Phosphoribosylglycinamide <=> ADP + Orthophosphate + 5'-Phosphoribosyl-N-formylglycinamide (R06974, EC 6.3.1.21). Catalysed by phosphoribosylglycinamide formyltransferase 2: purT (O3Y_05720).
4) 5'-Phosphoribosyl-N-formylglycinamide => 2-(Formamido)-N1-(5'-phosphoribosyl)acetamidine. ATP + 5'-Phosphoribosyl-N-formylglycinamide + L-Glutamine + H2O <=> ADP + Orthophosphate + 2-(Formamido)-N1-(5'-phosphoribosyl)acetamidine + L-Glutamate (R04463, EC 6.3.5.3). Catalysed by phosphoribosylformylglycinamidine synthase: O3Y_04045.
5) 2-(Formamido)-N1-(5'-phosphoribosyl)acetamidine => Aminoimidazole ribotide. ATP + 2-(Formamido)-N1-(5'-phosphoribosyl)acetamidine <=> ADP + Orthophosphate + Aminoimidazole ribotide (R04208, EC 6.3.3.1). Catalysed by phosphoribosylformylglycinamidine cyclo-ligase: O3Y_10710.
6) Aminoimidazole ribotide => 5-Carboxyamino-1-(5-phospho-D-ribosyl)imidazole. ATP + Aminoimidazole ribotide + HCO3- <=> ADP + Orthophosphate + 5-Carboxyamino-1-(5-phospho-D-ribosyl)imidazole (R07404, EC 6.3.4.18). Catalysed by 5-(carboxyamino)imidazole ribonucleotide synthase: O3Y_00240.
7) 5-Carboxyamino-1-(5-phospho-D-ribosyl)imidazole <=> 1-(5-Phospho-D-ribosyl)-5-amino-4-imidazolecarboxylate (R07405, EC 5.4.99.18). Catalysed by 5-(carboxyamino)imidazole ribonucleotide mutase: O3Y_00245.
8) 1-(5-Phospho-D-ribosyl)-5-amino-4-imidazolecarboxylate <=> 1-(5'-Phosphoribosyl)-5-amino-4-(N-succinocarboxamide)-imidazole. ATP + 1-(5-Phospho-D-ribosyl)-5-amino-4-imidazolecarboxylate + L-Aspartate <=> ADP + Orthophosphate + 1-(5'-Phosphoribosyl)-5-amino-4-(N-succinocarboxamide)-imidazole (R04591, EC 6.3.2.6). Catalysed by phosphoribosylaminoimidazole-succinocarboxamide synthase: O3Y_05555.
9) 1-(5'-Phosphoribosyl)-5-amino-4-(N-succinocarboxamide)-imidazole <=> 1-(5'-Phosphoribosyl)-5-amino-4-imidazolecarboxamide. 1-(5'-Phosphoribosyl)-5-amino-4-(N-succinocarboxamide)-imidazole <=> Fumarate + 1-(5'-Phosphoribosyl)-5-amino-4-imidazolecarboxamide (R04559, EC 4.3.2.2). Catalysed by adenylosuccinate lyase: O3Y_05245.
10) 1-(5'-Phosphoribosyl)-5-amino-4-imidazolecarboxamide => 1-(5'-Phosphoribosyl)-5-formamido-4-imidazolecarboxamide. 10-Formyltetrahydrofolate + 1-(5'-Phosphoribosyl)-5-amino-4-imidazolecarboxamide <=> Tetrahydrofolate + 1-(5'-Phosphoribosyl)-5-formamido-4-imidazolecarboxamide (R04560, EC 2.1.2.3). Catalysed by phosphoribosylaminoimidazolecarboxamide formyltransferase / IMP cyclohydrolase: purH (O3Y_01285).
11) 1-(5'-Phosphoribosyl)-5-formamido-4-imidazolecarboxamide <=> IMP. IMP + H2O <=> 1-(5'-Phosphoribosyl)-5-formamido-4-imidazolecarboxamide (R01127, EC 3.5.4.10). Catalysed by phosphoribosylaminoimidazolecarboxamide formyltransferase / IMP cyclohydrolase: purH.

[Guanine ribonucleotide biosynthesis, IMP => GDP,GTP (module M00050, complete in this genome)]
1) IMP => Xanthosine 5'-phosphate. IMP + NAD+ + H2O <=> Xanthosine 5'-phosphate + NADH + H+ (R01130, EC 1.1.1.205). Catalysed by IMP dehydrogenase: O3Y_03570.
2) Xanthosine 5'-phosphate => GMP. ATP + Xanthosine 5'-phosphate + Ammonia <=> AMP + Diphosphate + GMP (R01230, EC 6.3.5.2). Catalysed by GMP synthase (glutamine-hydrolysing): guaA (O3Y_03575). Alternatively: ATP + Xanthosine 5'-phosphate + L-Glutamine + H2O <=> AMP + Diphosphate + GMP + L-Glutamate (R01231, EC 6.3.5.2). Catalysed by GMP synthase (glutamine-hydrolysing): guaA.
3) GMP <=> GDP. ATP + GMP <=> ADP + GDP (R00332, EC 2.7.4.8). Catalysed by guanylate kinase: gmk (O3Y_12955).
4) GDP <=> GTP. ATP + GDP <=> ADP + GTP (R00330, EC 2.7.4.6). Catalysed by nucleoside-diphosphate kinase: ndk (O3Y_03515).

[Adenine ribonucleotide biosynthesis, IMP => ADP,ATP (module M00049, complete in this genome)]
1) IMP => N6-(1,2-Dicarboxyethyl)-AMP. GTP + IMP + L-Aspartate <=> GDP + Orthophosphate + N6-(1,2-Dicarboxyethyl)-AMP (R01135, EC 6.3.4.4). Catalysed by adenylosuccinate synthase: O3Y_12460.
2) N6-(1,2-Dicarboxyethyl)-AMP => AMP. N6-(1,2-Dicarboxyethyl)-AMP <=> Fumarate + AMP (R01083, EC 4.3.2.2). Catalysed by adenylosuccinate lyase: O3Y_05245.
3) AMP <=> ADP. ATP + AMP <=> 2 ADP (R00127, EC 2.7.4.3). Catalysed by adenylate kinase: adk (O3Y_04580).
4) ADP <=> ATP. ATP + NDP <=> ADP + Nucleoside triphosphate (R00331, EC 2.7.4.6). Catalysed by nucleoside-diphosphate kinase: ndk.

[Deoxyribonucleotide biosynthesis, ADP/GDP/CDP/UDP => dATP/dGTP/dCTP/dUTP (module M00053, complete in this genome)]
1) ADP => dADP. dADP + Thioredoxin disulfide + H2O <=> Thioredoxin + ADP (R02017, EC 1.17.4.1). Catalysed by ribonucleoside-diphosphate reductase alpha chain: O3Y_05835; ribonucleoside-diphosphate reductase beta chain: nrdB (O3Y_05830).
2) dADP <=> dATP. ATP + dADP <=> ADP + dATP (R01137, EC 2.7.4.6). Catalysed by nucleoside-diphosphate kinase: ndk.
3) New starting compound: GDP => dGDP. dGDP + Thioredoxin disulfide + H2O <=> GDP + Thioredoxin (R02019, EC 1.17.4.1). Catalysed by ribonucleoside-diphosphate reductase alpha chain: O3Y_05835; ribonucleoside-diphosphate reductase beta chain: nrdB.
4) dGDP <=> dGTP. ATP + dGDP <=> ADP + dGTP (R01857, EC 2.7.4.6). Catalysed by nucleoside-diphosphate kinase: ndk.
5) New starting compound: CDP => dCDP. dCDP + Thioredoxin disulfide + H2O <=> Thioredoxin + CDP (R02024, EC 1.17.4.1). Catalysed by ribonucleoside-diphosphate reductase alpha chain: O3Y_05835; ribonucleoside-diphosphate reductase beta chain: nrdB.
6) dCDP => dCTP. ATP + dCDP <=> ADP + dCTP (R02326, EC 2.7.4.6). Catalysed by nucleoside-diphosphate kinase: ndk.
7) New starting compound: UDP => dUDP. dUDP + Thioredoxin disulfide + H2O <=> Thioredoxin + UDP (R02018, EC 1.17.4.1). Catalysed by ribonucleoside-diphosphate reductase alpha chain: O3Y_05835; ribonucleoside-diphosphate reductase beta chain: nrdB.
8) dUDP => dUTP. ATP + dUDP <=> ADP + dUTP (R02331, EC 2.7.4.6). Catalysed by nucleoside-diphosphate kinase: ndk.

[Adenine ribonucleotide degradation, AMP => Urate (module M00958, partly present)]
1) AMP => IMP. Reaction R00181. No gene is listed for this step.
2) IMP => Inosine. IMP + H2O <=> Inosine + Orthophosphate (R01126, EC 3.1.3.5). Catalysed by 5'-nucleotidase: O3Y_16103; 5'/3'-nucleotidase: surE (O3Y_02510); 5'-nucleotidase / UDP-sugar diphosphatase: ushA (O3Y_10460).
3) From the substrate of step 1: AMP => Adenosine. AMP + H2O <=> Adenosine + Orthophosphate (R00183, EC 3.1.3.5). Catalysed by 5'-nucleotidase: O3Y_16103; 5'/3'-nucleotidase: surE; 5'-nucleotidase / UDP-sugar diphosphatase: ushA.
4) Adenosine => Inosine. Adenosine + H2O <=> Inosine + Ammonia (R01560, EC 3.5.4.4). Catalysed by adenosine deaminase: O3Y_13160; purine-nucleoside/S-methyl-5'-thioadenosine phosphorylase / adenosine deaminase: O3Y_03315.
5) Inosine <=> Hypoxanthine. Inosine + Orthophosphate <=> Hypoxanthine + alpha-D-Ribose 1-phosphate (R01863, EC 2.4.2.1). Catalysed by purine-nucleoside phosphorylase: deoD (O3Y_11250), O3Y_13738; purine-nucleoside/S-methyl-5'-thioadenosine phosphorylase / adenosine deaminase: O3Y_03315; purine/pyrimidine-nucleoside phosphorylase: O3Y_18028.
6) Hypoxanthine => Xanthine. Reaction R01768 or R01769. No gene is listed for this step.
7) Xanthine => Urate. Reaction R02103 or R02107. No gene is listed for this step.

[Guanine ribonucleotide degradation, GMP => Urate (module M00959, partly present)]
1) GMP => Guanosine. GMP + H2O <=> Guanosine + Orthophosphate (R01227, EC 3.1.3.5). Catalysed by 5'-nucleotidase: O3Y_16103; 5'/3'-nucleotidase: surE; 5'-nucleotidase / UDP-sugar diphosphatase: ushA.
2) Guanosine <=> Guanine. Guanosine + Orthophosphate <=> Guanine + alpha-D-Ribose 1-phosphate (R02147, EC 2.4.2.1). Catalysed by purine-nucleoside phosphorylase: deoD, O3Y_13738; purine-nucleoside/S-methyl-5'-thioadenosine phosphorylase / adenosine deaminase: O3Y_03315; purine/pyrimidine-nucleoside phosphorylase: O3Y_18028.
3) Guanine => Xanthine. Reaction R01676. No gene is listed for this step.
4) Xanthine => Urate. Reaction R02103 or R02107. No gene is listed for this step.

[Further reactions]
D-Ribose 5-phosphate => 5-Phospho-alpha-D-ribose 1-diphosphate. ATP + D-Ribose 5-phosphate <=> AMP + 5-Phospho-alpha-D-ribose 1-diphosphate (R01049, EC 2.7.6.1). Catalysed by ribose-phosphate pyrophosphokinase: O3Y_10505.
1-(5'-Phosphoribosyl)-5-amino-4-imidazolecarboxamide <=> 5-Amino-4-imidazolecarboxyamide. 1-(5'-Phosphoribosyl)-5-amino-4-imidazolecarboxamide + Diphosphate <=> 5-Amino-4-imidazolecarboxyamide + 5-Phospho-alpha-D-ribose 1-diphosphate (R04378, EC 2.4.2.7). Catalysed by adenine phosphoribosyltransferase: O3Y_04890.
AMP => Adenine. AMP + H2O <=> Adenine + D-Ribose 5-phosphate (R00182, EC 3.2.2.4). Catalysed by pyrimidine/purine-5'-nucleotide nucleosidase: O3Y_04175.
Adenine <=> Deoxyadenosine. Deoxyadenosine + Orthophosphate <=> Adenine + 2-Deoxy-D-ribose 1-phosphate (R02557, EC 2.4.2.1). Catalysed by purine-nucleoside phosphorylase: deoD, O3Y_13738.
Deoxyadenosine => dAMP. ATP + Deoxyadenosine <=> ADP + dAMP (R02089, EC 2.7.1.76). Catalysed by deoxyadenosine/deoxycytidine kinase: O3Y_07175.
dAMP <=> dADP. ATP + dAMP <=> ADP + dADP (R01547, EC 2.7.4.3). Catalysed by adenylate kinase: adk.
dAMP <=> Deoxyadenosine. dAMP + H2O <=> Deoxyadenosine + Orthophosphate (R02088, EC 3.1.3.5, 3.1.3.89). Catalysed by 5'-nucleotidase: O3Y_16103; 5'/3'-nucleotidase: surE; 5'-deoxynucleotidase: O3Y_09555; 5'-nucleotidase / UDP-sugar diphosphatase: ushA.
Deoxyadenosine => Deoxyinosine. Deoxyadenosine + H2O <=> Deoxyinosine + Ammonia (R02556, EC 3.5.4.4). Catalysed by adenosine deaminase: O3Y_13160.
Deoxyinosine <=> Hypoxanthine. Deoxyinosine + Orthophosphate <=> Hypoxanthine + 2-Deoxy-D-ribose 1-phosphate (R02748, EC 2.4.2.1). Catalysed by purine-nucleoside phosphorylase: deoD, O3Y_13738.
AMP <=> Adenine. AMP + Diphosphate <=> Adenine + 5-Phospho-alpha-D-ribose 1-diphosphate (R00190, EC 2.4.2.7). Catalysed by adenine phosphoribosyltransferase: O3Y_04890.
Inosine <=> IMP. ATP + Inosine <=> ADP + IMP (R01131, EC 2.7.1.73). Catalysed by inosine kinase: O3Y_05260, O3Y_17273.
Adenosine <=> Adenine. Adenosine + Orthophosphate <=> Adenine + alpha-D-Ribose 1-phosphate (R01561, EC 2.4.2.1). Catalysed by purine-nucleoside phosphorylase: deoD, O3Y_13738; purine-nucleoside/S-methyl-5'-thioadenosine phosphorylase / adenosine deaminase: O3Y_03315; purine/pyrimidine-nucleoside phosphorylase: O3Y_18028.
Xanthine => Xanthosine 5'-phosphate. Xanthosine 5'-phosphate + Diphosphate <=> Xanthine + 5-Phospho-alpha-D-ribose 1-diphosphate (R02142, EC 2.4.2.22). Catalysed by xanthine phosphoribosyltransferase: O3Y_10955.
Xanthosine 5'-phosphate => Xanthosine. Xanthosine 5'-phosphate + H2O <=> Xanthosine + Orthophosphate (R02719, EC 3.1.3.5). Catalysed by 5'-nucleotidase: O3Y_16103; 5'/3'-nucleotidase: surE; 5'-nucleotidase / UDP-sugar diphosphatase: ushA.
Xanthosine <=> Xanthine. Xanthosine + Orthophosphate <=> Xanthine + alpha-D-Ribose 1-phosphate (R02297, EC 2.4.2.1). Catalysed by purine-nucleoside phosphorylase: deoD, O3Y_13738; purine/pyrimidine-nucleoside phosphorylase: O3Y_18028.
Oxamate => Oxalate + Ammonia. Oxamate + H2O <=> Oxalate + Ammonia (R11617, EC 3.5.1.126). Catalysed by oxamate amidohydrolase: O3Y_16153.
P1,P4-Bis(5'-adenosyl)tetraphosphate => ADP. P1,P4-Bis(5'-adenosyl)tetraphosphate + H2O <=> 2 ADP (R00125, EC 3.6.1.41). Catalysed by bis(5'-nucleosyl)-tetraphosphatase (symmetrical): apaH (O3Y_02045).
ATP => AMP. ATP + H2O <=> AMP + Diphosphate (R00087, EC 3.6.1.9). Catalysed by nucleoside triphosphate diphosphatase: mazG (O3Y_11745).
ATP => 3',5'-Cyclic AMP. ATP <=> 3',5'-Cyclic AMP + Diphosphate (R00089, EC 4.6.1.1). Catalysed by adenylate cyclase, class 1: cyaA (O3Y_00545).
3',5'-Cyclic AMP => AMP. 3',5'-Cyclic AMP + H2O <=> AMP (R00191, EC 3.1.4.53). Catalysed by 3',5'-cyclic-AMP phosphodiesterase: O3Y_11660.
ATP => dATP. ATP + Formate <=> dATP + CO2 + H2O (R11634, EC 1.1.98.6). Catalysed by ribonucleoside-triphosphate reductase (formate): O3Y_15938.
GMP => IMP. IMP + Ammonia + NADP+ <=> GMP + NADPH + H+ (R01134, EC 1.7.1.7). Catalysed by GMP reductase: O3Y_14393.
GMP <=> Guanosine. ATP + Guanosine <=> ADP + GMP (R01228, EC 2.7.1.73). Catalysed by inosine kinase: O3Y_05260, O3Y_17273.
Guanine => GMP. GMP + Diphosphate <=> Guanine + 5-Phospho-alpha-D-ribose 1-diphosphate (R01229, EC 2.4.2.22). Catalysed by xanthine phosphoribosyltransferase: O3Y_10955.
dGTP => dGMP. dGTP + H2O <=> dGMP + Diphosphate (R01855, EC 3.6.1.-). Catalysed by XTP/dITP diphosphohydrolase: O3Y_02115.
dGMP <=> Deoxyguanosine. dGMP + H2O <=> Deoxyguanosine + Orthophosphate (R01968, EC 3.1.3.5, 3.1.3.89). Catalysed by 5'-nucleotidase: O3Y_16103; 5'/3'-nucleotidase: surE; 5'-deoxynucleotidase: O3Y_09555; 5'-nucleotidase / UDP-sugar diphosphatase: ushA.
dGMP <=> dGDP. ATP + dGMP <=> ADP + dGDP (R02090, EC 2.7.4.8). Catalysed by guanylate kinase: gmk.
N6-Succino-2-amino-2'-deoxyadenylate => dZMP. N6-Succino-2-amino-2'-deoxyadenylate <=> dZMP + Fumarate (R12851, EC 4.3.2.2). Catalysed by adenylosuccinate lyase: O3Y_05245.
dZMP => dZDP. dZMP + ATP <=> dZDP + ADP (R12852, EC 2.7.4.8). Catalysed by guanylate kinase: gmk.
dZDP => dZTP. dZDP + ATP <=> dZTP + ADP (R12853, EC 2.7.4.6). Catalysed by nucleoside-diphosphate kinase: ndk.
Deoxyguanosine <=> Guanine. Deoxyguanosine + Orthophosphate <=> Guanine + 2-Deoxy-D-ribose 1-phosphate (R01969, EC 2.4.2.1). Catalysed by purine-nucleoside phosphorylase: deoD, O3Y_13738.
dGTP => Deoxyguanosine. dGTP + H2O <=> Deoxyguanosine + Triphosphate (R01856, EC 3.1.5.1). Catalysed by dGTPase: O3Y_09560.
GTP => GMP. GTP + H2O <=> GMP + Diphosphate (R00426, EC 3.6.1.9). Catalysed by nucleoside triphosphate diphosphatase: mazG.
GTP => Guanosine 3'-diphosphate 5'-triphosphate. ATP + GTP <=> AMP + Guanosine 3'-diphosphate 5'-triphosphate (R00429, EC 2.7.6.5). Catalysed by GTP pyrophosphokinase: O3Y_11750; GTP diphosphokinase / guanosine-3',5'-bis(diphosphate) 3'-diphosphatase: O3Y_12965.
Guanosine 3'-diphosphate 5'-triphosphate <=> Guanosine 3',5'-bis(diphosphate). Guanosine 3'-diphosphate 5'-triphosphate + H2O <=> Guanosine 3',5'-bis(diphosphate) + Orthophosphate (R03409, EC 3.6.1.11, 3.6.1.40). Catalysed by exopolyphosphatase / guanosine-5'-triphosphate,3'-diphosphate pyrophosphatase: O3Y_01410, O3Y_03365.
Guanosine 3',5'-bis(diphosphate) <=> GDP. Guanosine 3',5'-bis(diphosphate) + H2O <=> GDP + Diphosphate (R00336, EC 3.1.7.2). Catalysed by GTP diphosphokinase / guanosine-3',5'-bis(diphosphate) 3'-diphosphatase: O3Y_12965.
GTP => 3',5'-Cyclic GMP. GTP <=> 3',5'-Cyclic GMP + Diphosphate (R00434, EC 4.6.1.1). Catalysed by adenylate cyclase, class 1: cyaA.
GTP => dGTP. GTP + Formate <=> dGTP + CO2 + H2O (R11633, EC 1.1.98.6). Catalysed by ribonucleoside-triphosphate reductase (formate): O3Y_15938.
ITP => IDP. ITP + H2O <=> IDP + Orthophosphate (R00719, EC 3.6.1.73). Catalysed by inosine/xanthosine triphosphatase: O3Y_03280.
IDP <=> ITP. ATP + IDP <=> ADP + ITP (R00722, EC 2.7.4.6). Catalysed by nucleoside-diphosphate kinase: ndk.
ITP => IMP. ITP + H2O <=> IMP + Diphosphate (R00720, EC 3.6.1.66). Catalysed by XTP/dITP diphosphohydrolase: O3Y_02115; nucleoside triphosphate diphosphatase: mazG.
ADP-ribose => D-Ribose 5-phosphate. ADP-ribose + H2O <=> AMP + D-Ribose 5-phosphate (R01054, EC 3.6.1.13, 3.6.1.-). Catalysed by ADP-ribose diphosphatase: O3Y_11670, O3Y_17103; ADP compounds hydrolase: nudE (O3Y_13020).
alpha-D-Ribose 1-phosphate <=> D-Ribose 5-phosphate (R01057, EC 5.4.2.2, 5.4.2.7). Catalysed by phosphoglucomutase: O3Y_10120; phosphopentomutase: O3Y_11255.
XTP => Xanthosine 5'-phosphate. XTP + H2O <=> Xanthosine 5'-phosphate + Diphosphate (R02720, EC 3.6.1.66). Catalysed by XTP/dITP diphosphohydrolase: O3Y_02115.
dIDP <=> dITP. ATP + dIDP <=> ADP + dITP (R03530, EC 2.7.4.6). Catalysed by nucleoside-diphosphate kinase: ndk.
dITP => 2'-Deoxyinosine 5'-phosphate. dITP + H2O <=> 2'-Deoxyinosine 5'-phosphate + Diphosphate (R03531, EC 3.6.1.66). Catalysed by XTP/dITP diphosphohydrolase: O3Y_02115.
2',3'-Cyclic AMP => 3'-AMP. 2',3'-Cyclic AMP + H2O <=> 3'-AMP (R03537, EC 3.1.4.16). Catalysed by 2',3'-cyclic-nucleotide 2'-phosphodiesterase / 3'-nucleotidase: O3Y_11570, cpdB (O3Y_12260).
3'-AMP => Adenosine. 3'-AMP + H2O <=> Adenosine + Orthophosphate (R01562, EC 3.1.3.6). Catalysed by 2',3'-cyclic-nucleotide 2'-phosphodiesterase / 3'-nucleotidase: O3Y_11570, cpdB; 5'/3'-nucleotidase: surE.
2',3'-Cyclic GMP => Guanosine 3'-phosphate. 2',3'-Cyclic GMP + H2O <=> Guanosine 3'-phosphate (R05135, EC 3.1.4.16). Catalysed by 2',3'-cyclic-nucleotide 2'-phosphodiesterase / 3'-nucleotidase: O3Y_11570, cpdB.
Guanosine 3'-phosphate => Guanosine. Guanosine 3'-phosphate + H2O <=> Guanosine + Orthophosphate (R02148, EC 3.1.3.6). Catalysed by 2',3'-cyclic-nucleotide 2'-phosphodiesterase / 3'-nucleotidase: O3Y_11570, cpdB; 5'/3'-nucleotidase: surE.
Sulfate => Adenylyl sulfate. ATP + Sulfate <=> Diphosphate + Adenylyl sulfate (R00529, EC 2.7.7.4). Catalysed by sulfate adenylyltransferase subunit 1: cysN (O3Y_12245); sulfate adenylyltransferase subunit 2: O3Y_12250.
Adenylyl sulfate => 3'-Phosphoadenylyl sulfate. ATP + Adenylyl sulfate <=> ADP + 3'-Phosphoadenylyl sulfate (R00509, EC 2.7.1.25). Catalysed by adenylylsulfate kinase: O3Y_12240.

[Modules complete in this genome]
De novo purine biosynthesis, PRPP + glutamine => IMP (M00048)
Adenine ribonucleotide biosynthesis, IMP => ADP,ATP (M00049)
Guanine ribonucleotide biosynthesis, IMP => GDP,GTP (M00050)
Deoxyribonucleotide biosynthesis, ADP/GDP/CDP/UDP => dATP/dGTP/dCTP/dUTP (M00053)
PRPP biosynthesis, ribose-5P => PRPP (M00005)
